Phosphatidylethanolamine Biosynthesis PE(18:0/24:0) (SMP0087637, PW088656)

Organism: Rattus norvegicus
Category: Metabolite Pathway / Metabolic
Propagated by homology from SMP0015227

Description
Phosphatidylethanolamines (PE) are a class of phospholipids that incorporate a phosphoric acid headgroup into a diacylglycerol backbone. They are the second most abundant phospholipid in eukaryotic cell membranes, and contrary to phosphatidylcholine, it is concentrated with phosphatidylserine in the cell membrane's inner leaflet. In the visualization, all enzymes that are dark green in colour are membrane-localized. The first pathway synthesizes phosphatidylethanolamine from ethanolamine via the Kennedy pathway. First, the cytosol-localized enzyme choline/ethanolamine kinase catalyzes the conversion of choline into phosphocholine. Second, choline-phosphate cytidylyltransferase, localized to the endoplasmic reticulum membrane, catalyzes the conversion of phosphocholine to CDP-choline. Last, choline/ethanolaminephosphotransferase catalyzes phosphatidylcholine biosynthesis from CDP-choline. It requires either magnesium or manganese ions as cofactors. Phosphatidylethanolamine is also synthesized from phosphatidylserine at the mitochondrial inner membrane by phosphatidylserine decarboxylase. Phosphatidylserine, itself, is synthesized using a base-exchange reaction with phosphatidylcholine. This reaction is catalyzed by phosphatidylserine synthase which is located in the endoplasmic reticulum membrane.

Reactions
1. L-Serine + PC(18:0/24:0) => PS(18:0/24:0) + Choline; catalyst: Phosphatidylserine synthase 1 (Ptdss1); EC 2.7.8.-
2. Transport: PS(18:0/24:0) [Endoplasmic Reticulum Membrane] => PS(18:0/24:0) [Mitochondrial Inner Membrane]
3. PS(18:0/24:0) => Carbon dioxide + PE(18:0/24:0); catalyst: Phosphatidylserine decarboxylase proenzyme, mitochondrial (Pisd)
4. Transport: PE(18:0/24:0) [Endoplasmic Reticulum Membrane] => PE(18:0/24:0) [Mitochondrial Inner Membrane]
5. Ethanolamine + Adenosine triphosphate => Adenosine diphosphate + Hydrogen Ion + O-Phosphoethanolamine; catalyst: Choline/ethanolamine kinase (Chka); EC 2.7.1.82
6. Cytidine triphosphate + O-Phosphoethanolamine => CDP-Ethanolamine + Pyrophosphate; catalyst: Ethanolamine-phosphate cytidylyltransferase (Pcyt2); EC 2.7.7.14
7. CDP-Ethanolamine + DG(18:0/24:0/0:0) => Cytidine monophosphate + PE(18:0/24:0); catalyst: Cholinephosphotransferase 1 (Chpt1)

Linked pathways
Phosphatidylcholine Biosynthesis via PC(18:0/24:0)

Proteins
Phosphatidylserine decarboxylase proenzyme, mitochondrial (Pisd, D3ZAW2); Phosphatidylserine synthase 1 (Ptdss1, Q5PQL5); Ethanolamine-phosphate cytidylyltransferase (Pcyt2, O88637); Choline kinase alpha (Chka, Q01134); Cholinephosphotransferase 1 (Chpt1, Q66H21)

Metabolites
Adenosine diphosphate; Adenosine triphosphate; CDP-Ethanolamine; Carbon dioxide; Choline; Cytidine monophosphate; Cytidine triphosphate; DG(18:0/24:0/0:0); Ethanolamine; Hydrogen Ion; L-Serine; O-Phosphoethanolamine; PC(18:0/24:0); PE(18:0/24:0); PS(18:0/24:0); Pyrophosphate

References
PMID 15057822, PMID 15632090, PMID 22673903, PMID 15489334, PMID 6862014, PMID 2618245